EMBL GEMs Bradyrhizobium diazoefficiens USDA 110: Amino Acid Metabolism
Organism: Bradyrhizobium diazoefficiens USDA 110
7 reactions and 6 genes.
The model file names no subsystems; reactions are grouped by the subsystem or pathway that their identifiers have in BiGG, VMH, KEGG or MetaCyc, so a group may be only a fragment of its pathway.

1. L-alanine dehydrogenase (ALAD_L), EC 1.4.1.1
   L-Alanine + H2O + NAD+ => H+ + NADH + Ammonium + Pyruvate  (cytosol)
   Genes: NP_768378.1 or NP_769819.1

2. Citramalate synthase (CITMS)
   Acetyl-CoA + H2O + Pyruvate => CoA + H+ + Citramalate  (cytosol)
   Genes: NP_770432.1

3. Citramalate dehydratase (CITCIa)
   Citramalate <=> H2O + Citraconate  (cytosol)

4. 3-methylmalate hydratase (CITCIb), EC 4.2.1.35
   H2O + Citraconate <=> D-erythro-3-Methylmalate  (cytosol)

5. 3-methylmalate dehydrogenase (3MMD), EC 1.1.1
   NAD+ + D-erythro-3-Methylmalate => H+ + NADH + 2-methyl-3-oxosuccinate  (cytosol)
   Genes: NP_767143.1

6. 2-methyl-3-oxosuccinate decarboxylation (MOSDC), EC 4.1.1.3
   H+ + 2-methyl-3-oxosuccinate => 2-Oxobutanoate + CO2  (cytosol)
   Genes: none (spontaneous)

7. Ornithine transacetylase (ORNTAC), EC 2.3.1.35
   N2-Acetyl-L-ornithine + L-Glutamate <=> N-Acetyl-L-glutamate + Ornithine  (cytosol)
   Genes: NP_766846.1 or NP_769661.1